Glycolysis / Gluconeogenesis in Corynebacterium callunae DSM 20147
Subsystem of KBase model GCF_000344785.1, a genome-scale metabolic model of Corynebacterium callunae DSM 20147. It holds 19 reactions and 21 genes.
The model file names no subsystems; reactions are grouped by the subsystem or pathway that their identifiers have in BiGG, VMH, KEGG or MetaCyc, so a group may be only a fragment of its pathway.

reaction | equation | compartment | EC | gene rule | PMID
rxn03482_c0: Salicin 6-phosphate glucohydrolase | H2O + Salicin-6P => beta-D-Glucose 6-phosphate + Saligenin | cytosol | 3.2.1.86 | H924_RS11500 | -
rxn02380_c0: beta-D-Glucose 6-phosphate ketol-isomerase | beta-D-Glucose 6-phosphate <=> D-fructose-6-phosphate | cytosol | 5.3.1.9 | H924_RS04145 | -
rxn01977_c0: alpha-D-Glucose 6-phosphate ketol-isomerase | D-glucose-6-phosphate <=> beta-D-Glucose 6-phosphate | cytosol | 5.1.3.15, 5.3.1.9 | H924_RS04145 | -
rxn00305_c0: GTP:oxaloacetate carboxy-lyase (adding GTP;phosphoenolpyruvate-forming) | Oxaloacetate + GTP => CO2 + GDP + Phosphoenolpyruvate | cytosol | 4.1.1.32 | H924_RS12135 | -
rxn00148_c0: ATP:pyruvate 2-O-phosphotransferase | ATP + Pyruvate <=> ADP + Phosphoenolpyruvate + H+ | cytosol | 2.7.1.40 | H924_RS08885 | -
rxn00459_c0: 2-phospho-D-glycerate hydro-lyase (phosphoenolpyruvate-forming) | 2-Phospho-D-glycerate <=> H2O + Phosphoenolpyruvate | cytosol | 4.2.1.11 | H924_RS04620 | -
rxn00499_c0: (S)-Lactate:NAD+ oxidoreductase | NAD + L-Lactate <=> NADH + Pyruvate + H+ | cytosol | 1.1.1.27 | H924_RS12385 and H924_RS12425 | -
rxn00011_c0: pyruvate:thiamin diphosphate acetaldehydetransferase (decarboxylating) | Pyruvate + TPP + H+ => CO2 + 2-Hydroxyethyl-ThPP | cytosol | 1.2.4.1, 2.2.1.6, 4.1.1.1 | (H924_RS05925 and H924_RS05920) or H924_RS09545 | -
rxn02342_c0: 2-(alpha-Hydroxyethyl)thiamine diphosphate:lipoamide | Lipoamide + 2-Hydroxyethyl-ThPP <=> TPP + S-Acetyldihydrolipoamide | cytosol | 1.2.4.1 | H924_RS09545 | -
rxn03481_c0: Arbutin 6-phosphate glucohydrolase | H2O + Arbutin-6P => Quinol + beta-D-Glucose 6-phosphate | cytosol | 3.2.1.86 | H924_RS11500 | -
rxn01106_c0: 2-Phospho-D-glycerate 2,3-phosphomutase | 2-Phospho-D-glycerate <=> 3-Phosphoglycerate | cytosol | 5.4.2.1, 5.4.2.11, 5.4.2.12 | H924_RS01810 | -
rxn01100_c0: ATP:3-phospho-D-glycerate 1-phosphotransferase | ATP + 3-Phosphoglycerate <=> ADP + 1,3-Bisphospho-D-glycerate | cytosol | 2.7.2.3 | H924_RS07575 | -
rxn00781_c0: D-Glyceraldehyde-3-phosphate:NAD+ oxidoreductase(phosphorylating) | NAD + Phosphate + Glyceraldehyde3-phosphate <=> NADH + H+ + 1,3-Bisphospho-D-glycerate | cytosol | 1.2.1.12, 1.2.1.59 | H924_RS07580 | -
rxn01103_c0: 3-Phospho-D-glyceroyl phosphate phosphohydrolase | H2O + 1,3-Bisphospho-D-glycerate => Phosphate + H+ + 3-Phosphoglycerate | cytosol | 3.6.1.7 | H924_RS08820 | -
rxn00782_c0: D-Glyceraldehyde-3-phosphate:NADP+ oxidoreductase(phosphorylating) | NADPH + H+ + 1,3-Bisphospho-D-glycerate => NADP + Phosphate + Glyceraldehyde3-phosphate | cytosol | 1.2.1.13, 1.2.1.59 | H924_RS04505 | -
rxn00747_c0: D-glyceraldehyde-3-phosphate aldose-ketose-isomerase | Glyceraldehyde3-phosphate <=> Glycerone-phosphate | cytosol | 5.3.1.1 | H924_RS07570 | -
rxn00543_c0: Ethanol:NAD+ oxidoreductase | NAD + Ethanol <=> NADH + H+ + Acetaldehyde | cytosol | 1.1.1.1, 1.1.1.71 | H924_RS01495 and H924_RS11915 | -
rxn00506_c0: Acetaldehyde:NAD+ oxidoreductase | H2O + NAD + Acetaldehyde => NADH + Acetate + 2 H+ | cytosol | 1.2.1.3, 1.2.1.5 | H924_RS11885 and H924_RS11535 | -
rxn00704_c0: alpha-D-Glucose 1-phosphate 1,6-phosphomutase | Glucose-1-phosphate <=> D-glucose-6-phosphate | cytosol | 5.4.2.2, 5.4.2.5 | H924_RS10780 | -

Genes: H924_RS09545, H924_RS08885, H924_RS11500, H924_RS07580, H924_RS11885, H924_RS11535, H924_RS12135, H924_RS04145, H924_RS12385, H924_RS12425, H924_RS07570, H924_RS07575, H924_RS01810, H924_RS08820, H924_RS01495, H924_RS11915, H924_RS05925, H924_RS05920, H924_RS04620, H924_RS04505, H924_RS10780